GCA_900475675.1 (dienerlab/2026_strain_course): NAD de novo biosynthesis I (from aspartate)
Organism: an organism or community that the file does not name
8 reactions and 5 genes.

1. ATP:nicotinamide-nucleotide adenylyltransferase, EC 2.7.7.18
   ATP + Nicotinamide ribonucleotide <=> PPi + NAD  (cytosol)
   Genes: LS483403_1_1426

2. L-Aspartic acid:oxygen oxidoreductase (deaminating), EC 1.4.3.16
   H2O + O2 + L-Aspartate => NH3 + Oxaloacetate + H2O2  (cytosol)
   Genes: LS483403_1_1498

3. L-aspartate:oxygen oxidoreductase, EC 1.4.3.16
   O2 + L-Aspartate => H+ + H2O2 + Iminoaspartate  (cytosol)
   Genes: LS483403_1_1498

4. glycerone phosphate:iminosuccinate alkyltransferase (cyclizing), EC 2.5.1.72
   Iminoaspartate + Glycerone-phosphate => 2 H2O + Phosphate + Quinolinate  (cytosol)
   Genes: LS483403_1_1499

5. Nicotinate-nucleotide:pyrophosphate phosphoribosyltransferase (carboxylating), EC 2.4.2.19
   H+ + PRPP + Quinolinate => PPi + CO2 + Nicotinate ribonucleotide  (cytosol)
   Genes: LS483403_1_1497

6. ATP:nicotinamide-nucleotide adenylyltransferase, EC 2.7.7.18
   ATP + Nicotinate ribonucleotide <=> PPi + Deamido-NAD  (cytosol)
   Genes: LS483403_1_1426

7. deamido-NAD+:ammonia ligase (AMP-forming), EC 6.3.1.5
   ATP + NH3 + Deamido-NAD => PPi + 2 H+ + NAD + AMP  (cytosol)
   Genes: LS483403_1_356

8. L-aspartate : fumarate oxidoreductase (deaminating), EC 1.4.3.16
   L-Aspartate + Fumarate => H+ + Iminoaspartate + Succinate  (cytosol)
   Genes: LS483403_1_1498

Genes: LS483403_1_1426, LS483403_1_356, LS483403_1_1498, LS483403_1_1497, LS483403_1_1499